Arginine and proline metabolism in an organism or community that the file does not name
Subsystem of pig_core (SizheQiu/PigGEM2025), a genome-scale metabolic model of an organism or community that the file does not name. It holds 23 reactions and 63 genes.
The model file names no subsystems; reactions are grouped by the subsystem or pathway that their identifiers have in BiGG, VMH, KEGG or MetaCyc, so a group may be only a fragment of its pathway.

1. L-glutamate 5-semialdehyde dehydratase (spontaneous)
   L-Glutamate 5-semialdehyde ⇌ 1-Pyrroline-5-carboxylate + H2O + H+  (cytosol)

2. Pyrroline-5-carboxylate reductase(nadh), EC 1.5.1.2, 1.5.99.8
   1-Pyrroline-5-carboxylate + 2 H+ + NADH → NAD+ + L-Proline  (cytosol)
   Genes: XP_003130590.1 or XP_020922076.1 or XP_020922075.1 or XP_020922074.1 or XP_020920070.1 or XP_005653842.1 or XP_020922073.1 or XP_020922067.1 or XP_020922072.1 or XP_020922071.1 or XP_020922069.1 or XP_020922068.1

3. Proline dehydrogenase, EC 1.5.-.-, 1.5.99.8
   FAD + L-Proline → 1-Pyrroline-5-carboxylate + FADH2 + H+  (cytosol)
   Genes: XP_020928194.1 or XP_020928192.1 or XP_020928191.1 or XP_020952776.1 or XP_020952774.1 or XP_020952772.1 or XP_020952769.1 or XP_020952775.1 or XP_020952773.1 or XP_020952770.1 or XP_020952778.1 or XP_020952777.1 or XP_020952771.1 or XP_020952768.1 or XP_020952779.1

4. Pyrroline-5-carboxylate reductase, EC 1.5.1.2
   1-Pyrroline-5-carboxylate + 2 H+ + NADPH → NADP+ + L-Proline  (cytosol)
   Genes: XP_003130590.1 or XP_020922076.1 or XP_020922075.1 or XP_020922074.1 or XP_020920070.1 or XP_005653842.1 or XP_020922073.1 or XP_020922067.1 or XP_020922072.1 or XP_020922071.1 or XP_020922069.1 or XP_020922068.1

5. Proline oxidase  L proline  NAD, EC 1.5.1.2, 1.5.99.8
   NAD+ + L-Proline → 1-Pyrroline-5-carboxylate + 2 H+ + NADH  (cytosol)
   Genes: XP_020928194.1 or XP_020928192.1 or XP_020928191.1 or XP_020952776.1 or XP_020952774.1 or XP_020952772.1 or XP_020952769.1 or XP_020952775.1 or XP_020952773.1 or XP_020952770.1 or XP_020952778.1 or XP_020952777.1 or XP_020952771.1 or XP_020952768.1 or XP_020952779.1

6. Carbamoyl-phosphate synthase (glutamine-hydrolysing), EC 6.3.5.5
   2 ATP + L-Glutamine + H2O + Bicarbonate → 2 ADP + Carbamoyl phosphate + L-Glutamate + 2 H+ + Phosphate  (cytosol)
   Genes: XP_020943355.1 or XP_005672216.2

7. Arginine decarboxylase, mitochondrial, EC 4.1.1.19
   L-Arginine + H+ → Agmatine + CO2  (mitochondrion)
   Genes: NP_001116665.1 or NP_001116455.1 or XP_020941548.1 or XP_020944296.1 or XP_020944295.1 or XP_020944297.1

8. L hydroxyproline dehydrogenase  NAD   mitochondrial, EC 1.5.1.12, 1.5.1.2
   Trans 4 Hydroxy L proline + NAD+ → L 1 Pyrroline 3 hydroxy 5 carboxylate + 2 H+ + NADH  (mitochondrion)
   Genes: NP_001239142.1

9. L 1 pyrroline 3 hydroxy 5 carboxylate dehydrogenase, EC 1.2.1.88, 1.5.1, 1.5.1.12
   L 1 Pyrroline 3 hydroxy 5 carboxylate + 2 H2O + NAD+ → L erythro 4 Hydroxyglutamate + H+ + NADH  (mitochondrion)
   Genes: NP_001239142.1

10. L erythro 4 Hydroxyglutamate2 oxoglutarate aminotransferase  mitochondrial, EC 2.6.1.23
   2-Oxoglutarate + L erythro 4 Hydroxyglutamate → 4 Hydroxy 2 oxoglutarate + L-Glutamate  (mitochondrion)
   Genes: NP_999093.1

11. L-erythro-4-Hydroxyglutamate:2-oxoglutarate aminotransferase 2, mitochondrial
   L erythro 4 Hydroxyglutamate + Oxaloacetate → 4 Hydroxy 2 oxoglutarate + L-Aspartate  (mitochondrion)
   Genes: NP_999093.1

12. L 4 hydroxyglutamate semialdehyde dehydrogenase  mitochondrial, EC 1.2.1, 1.2.1.88
   L 4 Hydroxyglutamate semialdehyde + H2O + NAD+ ⇌ L erythro 4 Hydroxyglutamate + 2 H+ + NADH  (mitochondrion)
   Genes: NP_001239142.1

13. L erythro 4 Hydroxyglutamate2 oxoglutarate aminotransferase, EC 2.6.1.23
   2-Oxoglutarate + L erythro 4 Hydroxyglutamate → 4 Hydroxy 2 oxoglutarate + L-Glutamate  (cytosol)
   Genes: NP_999092.1

14. N4-Acetylaminobutanal:NAD+ oxidoreductase (m), EC 1.2.1.3
   H2O + N4 Acetylaminobutanal + NAD+ → 4 Acetamidobutanoate + 2 H+ + NADH  (mitochondrion)
   Genes: NP_001239142.1 or XP_003353634.1 or NP_001038076.1 or XP_020950265.1 or XP_020950257.1 or XP_020920570.1 or XP_020954233.1 or XP_020950268.1 or NP_001038076.1 or XP_003353634.1 or XP_020950265.1 or XP_020950257.1 or XP_020920570.1 or XP_020954233.1 or XP_020950268.1

15. Adenosylmethionine decarboxylase, EC 4.1.1.50
   S-Adenosyl-L-methionine + H+ → S-Adenosylmethioninamine + CO2  (cytosol)
   Genes: XP_003121393.2 or XP_013835340.1

16. Argininosuccinate synthase, EC 6.3.4.5
   L-Aspartate + ATP + L-Citrulline → AMP + N(omega)-(L-Arginino)succinate + H+ + Diphosphate  (cytosol)
   Genes: XP_020925907.1 or XP_005660580.1 or XP_003353734.1

17. Argininosuccinate lyase, EC 4.3.2.1
   N(omega)-(L-Arginino)succinate ⇌ L-Arginine + Fumarate  (cytosol)
   Genes: XP_020942019.1

18. L-Arginine,NADPH:oxygen oxidoreductase (N-(omega)-hydroxyarginine-forming), EC 1.14.13.39
   L-Arginine + H+ + NADPH + O2 → H2O + NADP+ + N-(omega)-Hydroxyarginine  (cytosol)
   Genes: XP_020928357.1 or XP_020928356.1 or XP_020928355.1 or XP_020928354.1 or XP_020921845.1 or XP_013836620.1 or XP_005669136.1 or XP_013836623.1 or NP_001137162.1 or XP_020928359.1 or XP_020928358.1 or NP_999460.1 or NP_999460.1 or XP_020928359.1 or XP_020928358.1 or XP_020928357.1 or XP_020928356.1 or XP_020928355.1 or XP_020928354.1 or XP_020921845.1 or XP_013836620.1 or XP_005669136.1 or XP_013836623.1 or NP_001137162.1 or XP_020921845.1 or XP_013836620.1 or XP_005669136.1 or XP_013836623.1 or NP_001137162.1 or XP_020928359.1 or XP_020928358.1 or NP_999460.1 or XP_020928357.1 or XP_020928356.1 or XP_020928355.1 or XP_020928354.1

19. Nitric Oxide Synthase (NO forming), EC 1.14.13.39
   NADPH + 2 N-(omega)-Hydroxyarginine + 2 O2 → 2 L-Citrulline + 2 H2O + H+ + NADP+ + 2 Nitric oxide  (cytosol)
   Genes: XP_020928357.1 or XP_020928356.1 or XP_020928355.1 or XP_020928354.1 or XP_020921845.1 or XP_013836620.1 or XP_005669136.1 or XP_013836623.1 or NP_001137162.1 or XP_020928359.1 or XP_020928358.1 or NP_999460.1 or NP_999460.1 or XP_020928359.1 or XP_020928358.1 or XP_020928357.1 or XP_020928356.1 or XP_020928355.1 or XP_020928354.1 or XP_020921845.1 or XP_013836620.1 or XP_005669136.1 or XP_013836623.1 or NP_001137162.1 or XP_020921845.1 or XP_013836620.1 or XP_005669136.1 or XP_013836623.1 or NP_001137162.1 or XP_020928359.1 or XP_020928358.1 or NP_999460.1 or XP_020928357.1 or XP_020928356.1 or XP_020928355.1 or XP_020928354.1

20. Pyrroline-5-carboxylate reductase (m), EC 1.5.1.2, 1.5.99.8
   1-Pyrroline-5-carboxylate + 2 H+ + NADH → NAD+ + L-Proline  (mitochondrion)
   Genes: XP_020922073.1 or XP_020922067.1 or XP_020922072.1 or XP_020922071.1 or XP_020922069.1 or XP_020922068.1 or XP_020922076.1 or XP_020922075.1 or XP_020922074.1 or XP_003130590.1 or XP_020920070.1 or XP_005653842.1

21. Proline oxidase  NAD   mitochondrial, EC 1.5.1.2, 1.5.99.8
   NAD+ + L-Proline → 1-Pyrroline-5-carboxylate + 2 H+ + NADH  (mitochondrion)
   Genes: XP_020928194.1 or XP_020928191.1 or XP_020928192.1

22. Pyrroline-5-carboxylate reductase, mitochondria, EC 1.5.1.2
   1-Pyrroline-5-carboxylate + 2 H+ + NADPH → NADP+ + L-Proline  (mitochondrion)
   Genes: XP_020922073.1 or XP_020922067.1 or XP_020922072.1 or XP_020922071.1 or XP_020922069.1 or XP_020922068.1 or XP_020922076.1 or XP_020922075.1 or XP_020922074.1 or XP_003130590.1 or XP_020920070.1 or XP_005653842.1

23. Proline dehydrogenase (m), EC 1.5.-.-, 1.5.99.8
   FAD + L-Proline → 1-Pyrroline-5-carboxylate + FADH2 + H+  (mitochondrion)
   Genes: XP_020928194.1 or XP_020928191.1 or XP_020928192.1